A KEGG organism pathway
Organism: Escherichia coli O145:H28 RM13516 (EHEC) (Prokaryotes > Bacteria > Enterobacteria > Escherichia)
The steps and any description are KEGG's general ones. This genome's genes are matched to them by orthology.

## Reaction sequence 1 (genes listed for only part of it)
(1) trans-Cinnamate => cis-3-(3-Carboxyethenyl)-3,5-cyclohexadiene-1,2-diol. trans-Cinnamate + Oxygen + NADH + H+ <=> cis-3-(3-Carboxyethenyl)-3,5-cyclohexadiene-1,2-diol + NAD+ (R06783, EC 1.14.12.19). Catalysed by 3-phenylpropionate/trans-cinnamate dioxygenase subunit alpha: hcaA1 (ECRM13516_3226); 3-phenylpropionate/trans-cinnamate dioxygenase subunit beta: hcaA2 (ECRM13516_3227); 3-phenylpropionate/trans-cinnamate dioxygenase ferredoxin component: hcaC (ECRM13516_3228).
(2) cis-3-(3-Carboxyethenyl)-3,5-cyclohexadiene-1,2-diol => trans-2,3-Dihydroxycinnamate. Reaction R06785. No gene is listed for this step.
(3) From the substrate of step 1: trans-Cinnamate => trans-3-Hydroxycinnamate. Reaction R06781. No gene is listed for this step.
(4) trans-3-Hydroxycinnamate => trans-2,3-Dihydroxycinnamate. trans-3-Hydroxycinnamate + Oxygen + NADH + H+ <=> trans-2,3-Dihydroxycinnamate + H2O + NAD+ (R06787, EC 1.14.13.127). Catalysed by 3-(3-hydroxy-phenyl)propionate hydroxylase: mhpA (ECRM13516_0327).
(5) trans-2,3-Dihydroxycinnamate => 2-Hydroxy-6-ketononatrienedioate. trans-2,3-Dihydroxycinnamate + Oxygen <=> 2-Hydroxy-6-ketononatrienedioate (R06788, EC 1.13.11.16). Catalysed by 2,3-dihydroxyphenylpropionate 1,2-dioxygenase: mhpB (ECRM13516_0328).
(6) 2-Hydroxy-6-ketononatrienedioate => 2-Hydroxy-2,4-pentadienoate. 2-Hydroxy-6-ketononatrienedioate + H2O <=> 2-Hydroxy-2,4-pentadienoate + Fumarate (R06789, EC 3.7.1.14). Catalysed by 2-hydroxy-6-oxonona-2,4-dienedioate hydrolase: mhpC (ECRM13516_0329).
(7) 2-Hydroxy-2,4-pentadienoate => 4-Hydroxy-2-oxopentanoate. 2-Hydroxy-2,4-pentadienoate + H2O <=> 4-Hydroxy-2-oxopentanoate (R02601, EC 4.2.1.80). Catalysed by 2-keto-4-pentenoate hydratase: mhpD (ECRM13516_0330).
(8) 4-Hydroxy-2-oxopentanoate => Acetaldehyde. Acetaldehyde + Pyruvate <=> 4-Hydroxy-2-oxopentanoate (R00750, EC 4.1.3.39). Catalysed by 4-hydroxy 2-oxovalerate aldolase: mhpE (ECRM13516_0332).
(9) Acetaldehyde => Acetyl-CoA. Acetaldehyde + CoA + NAD+ <=> Acetyl-CoA + NADH + H+ (R00228, EC 1.2.1.10). Catalysed by acetaldehyde dehydrogenase / alcohol dehydrogenase: adhE (ECRM13516_1567); acetaldehyde dehydrogenase: mhpF (ECRM13516_0331).

## Reaction sequence 2
(1) 3,4-Dihydroxyphenylacetate => 2-Hydroxy-5-carboxymethylmuconate semialdehyde. 3,4-Dihydroxyphenylacetate + Oxygen <=> 2-Hydroxy-5-carboxymethylmuconate semialdehyde (R03303, EC 1.13.11.15). Catalysed by 3,4-dihydroxyphenylacetate 2,3-dioxygenase: ECRM13516_5320.
(2) 2-Hydroxy-5-carboxymethylmuconate semialdehyde => 5-Carboxymethyl-2-hydroxymuconate. 2-Hydroxy-5-carboxymethylmuconate semialdehyde + NAD+ + H2O <=> 5-Carboxymethyl-2-hydroxymuconate + NADH + H+ (R04418, EC 1.2.1.60). Catalysed by 5-carboxymethyl-2-hydroxymuconic-semialdehyde dehydrogenase: ECRM13516_5321.
(3) 5-Carboxymethyl-2-hydroxymuconate <=> 5-Carboxy-2-oxohept-3-enedioate (R04379, EC 5.3.3.10). Catalysed by 5-carboxymethyl-2-hydroxymuconate isomerase: ECRM13516_5319.
(4) 5-Carboxy-2-oxohept-3-enedioate => 2-Hydroxyhepta-2,4-dienedioate. 5-Carboxy-2-oxohept-3-enedioate <=> 2-Hydroxyhepta-2,4-dienedioate + CO2 (R04380, EC 4.1.1.68). Catalysed by 5-oxopent-3-ene-1,2,5-tricarboxylate decarboxylase / 2-hydroxyhepta-2,4-diene-1,7-dioate isomerase: ECRM13516_5322.
(5) 2-Hydroxyhepta-2,4-dienedioate => 2-Oxohept-3-enedioate. 2-Oxohept-3-enedioate <=> 2-Hydroxyhepta-2,4-dienedioate (R04134, EC 5.3.3.-). Catalysed by 5-oxopent-3-ene-1,2,5-tricarboxylate decarboxylase / 2-hydroxyhepta-2,4-diene-1,7-dioate isomerase: ECRM13516_5322.

## Further reactions
2-Hydroxymuconate <=> gamma-Oxalocrotonate (R03966, EC 5.3.2.6). Catalysed by 4-oxalocrotonate tautomerase: ydcE (ECRM13516_1817).
2-Hydroxy-5-methyl-cis,cis-muconate <=> 2-Oxo-5-methyl-cis-muconate (R05389, EC 5.3.2.6). Catalysed by 4-oxalocrotonate tautomerase: ydcE.
Succinate + 2-Hydroxy-2,4-pentadienoate => 2-Hydroxy-6-oxonona-2,4-diene-1,9-dioate. 2-Hydroxy-2,4-pentadienoate + Succinate <=> 2-Hydroxy-6-oxonona-2,4-diene-1,9-dioate + H2O (R02603, EC 3.7.1.14). Catalysed by 2-hydroxy-6-oxonona-2,4-dienedioate hydrolase: mhpC.
Phenol => 4-Hydroxybenzoate. 4-Hydroxybenzoate <=> Phenol + CO2 (R01238, EC 4.1.1.61). Catalysed by vanillate/4-hydroxybenzoate decarboxylase subunit C: ECRM13516_3455; flavin prenyltransferase: ubiX (ECRM13516_3012), ECRM13516_3456; vanillate/4-hydroxybenzoate decarboxylase subunit D: ECRM13516_3454.
4-Hydroxyphenylacetate => 3,4-Dihydroxyphenylacetate. 4-Hydroxyphenylacetate + Oxygen + NADH + H+ <=> 3,4-Dihydroxyphenylacetate + NAD+ + H2O (R02698, EC 1.14.14.9). Catalysed by 4-hydroxyphenylacetate 3-monooxygenase: ECRM13516_5313; flavin reductase (NADH): ECRM13516_5312.
3-(3-Hydroxyphenyl)propanoic acid => 3-(2,3-Dihydroxyphenyl)propanoate. 3-(3-Hydroxyphenyl)propanoic acid + Oxygen + NADH + H+ <=> 3-(2,3-Dihydroxyphenyl)propanoate + H2O + NAD+ (R06786, EC 1.14.13.127). Catalysed by 3-(3-hydroxy-phenyl)propionate hydroxylase: mhpA.
3-(2,3-Dihydroxyphenyl)propanoate => 2-Hydroxy-6-oxonona-2,4-diene-1,9-dioate. 3-(2,3-Dihydroxyphenyl)propanoate + Oxygen <=> 2-Hydroxy-6-oxonona-2,4-diene-1,9-dioate (R04376, EC 1.13.11.16). Catalysed by 2,3-dihydroxyphenylpropionate 1,2-dioxygenase: mhpB.
Phenylpropanoate => cis-3-(Carboxy-ethyl)-3,5-cyclo-hexadiene-1,2-diol. Phenylpropanoate + Oxygen + NADH + H+ <=> cis-3-(Carboxy-ethyl)-3,5-cyclo-hexadiene-1,2-diol + NAD+ (R06782, EC 1.14.12.19). Catalysed by 3-phenylpropionate/trans-cinnamate dioxygenase subunit alpha: hcaA1; 3-phenylpropionate/trans-cinnamate dioxygenase subunit beta: hcaA2; 3-phenylpropionate/trans-cinnamate dioxygenase ferredoxin component: hcaC.
1-Hydroxymethylnaphthalene => 1-Naphthaldehyde. 1-Hydroxymethylnaphthalene + NAD+ <=> 1-Naphthaldehyde + NADH + H+ (R06917, EC 1.1.1.1). Catalysed by S-(hydroxymethyl)glutathione dehydrogenase / alcohol dehydrogenase: adhC (ECRM13516_0336); acetaldehyde dehydrogenase / alcohol dehydrogenase: adhE; alcohol dehydrogenase, propanol-preferring: adhP (ECRM13516_1834); alcohol dehydrogenase: yiaY (ECRM13516_4380).
(2-Naphthyl)methanol => 2-Naphthaldehyde. (2-Naphthyl)methanol + NAD+ <=> 2-Naphthaldehyde + NADH + H+ (R06927, EC 1.1.1.1). Catalysed by S-(hydroxymethyl)glutathione dehydrogenase / alcohol dehydrogenase: adhC; acetaldehyde dehydrogenase / alcohol dehydrogenase: adhE; alcohol dehydrogenase, propanol-preferring: adhP; alcohol dehydrogenase: yiaY.

Name of this pathway: Degradation of aromatic compounds - Escherichia coli O145:H28 RM13516 (EHEC)
KEGG pathway ecoh01220
Class: Pathway map

Microorganisms are known to be capable of degrading diverse chemical substances including man-made chemicals in the environment that are mostly aromatic compounds. This diagram illustrates combination patterns of reaction modules for biodegradation of aromatic compounds, consisting of three main types of ring dihydroxylation modules, followed by meta- or ortho-cleavage modules, together with an optional preprocessing module for converting methyl group to carboxyl group on the aromatic ring.

## Modules complete in this genome
Homoprotocatechuate degradation, homoprotocatechuate => 2-oxohept-3-enedioate (M00533)
Trans-cinnamate degradation, trans-cinnamate => acetyl-CoA (M00545)
